Amino Acid Metabolism in Bosea thiooxidans DSM 9653
Subsystem of EMBL GEMs Bosea thiooxidans DSM 9653, a genome-scale metabolic model of Bosea thiooxidans DSM 9653. It holds 6 reactions and 4 genes.
The model file names no subsystems; reactions are grouped by the subsystem or pathway that their identifiers have in BiGG, VMH, KEGG or MetaCyc, so a group may be only a fragment of its pathway.

1. Citramalate synthase (CITMS)
   Acetyl-CoA + H2O + Pyruvate → CoA + H+ + Citramalate  (cytosol)
   Genes: WP_055726426.1

2. Citramalate dehydratase (CITCIa)
   Citramalate ⇌ H2O + Citraconate  (cytosol)

3. 3-methylmalate hydratase (CITCIb), EC 4.2.1.35
   H2O + Citraconate ⇌ D-erythro-3-Methylmalate  (cytosol)

4. 3-methylmalate dehydrogenase (3MMD), EC 1.1.1
   NAD+ + D-erythro-3-Methylmalate → H+ + NADH + 2-methyl-3-oxosuccinate  (cytosol)
   Genes: WP_055726528.1

5. 2-methyl-3-oxosuccinate decarboxylation (MOSDC), EC 4.1.1.3
   H+ + 2-methyl-3-oxosuccinate → 2-Oxobutanoate + CO2  (cytosol)
   Genes: none (spontaneous)

6. Ornithine transacetylase (ORNTAC), EC 2.3.1.35
   N2-Acetyl-L-ornithine + L-Glutamate ⇌ N-Acetyl-L-glutamate + Ornithine  (cytosol)
   Genes: WP_055729033.1 or WP_055730878.1